One subsystem of Genome-scale model of Yarrowia lipolytica W29 (Wheeldon-Lab/iyali26_gem), a genome-scale metabolic model of Yarrowia lipolytica: 180 reactions and 1 gene.

reaction | equation | compartment | EC | gene rule | PMID
raffinose invertase | raffinose + H2O -> D-fructose + melibiose | extracellular | 5.3.1.16 | YALI1_F07827g [YALI1F07827g] | -
Boundary reactions, extracellular, leaves the system: (1-3)-beta-D-glucan; (R)-carnitine; (R)-lactate; (R)-mevalonate; (R)-pantothenate; (R,R)-2,3-butanediol; (S)-lactate; (S)-malate; 1-(sn-glycero-3-phospho)-1D-myo-inositol; 1-acylglycerophosphocholine; 2'-deoxyadenosine; 2'-deoxyguanosine; 2'-deoxyinosine; 2'-deoxyuridine; 2-isopropylmalate; 2-oxoglutarate; 4-aminobenzoate; 5-aminolevulinate; 5-formyltetrahydrofolic acid; 7,8-diaminononanoate; 8-amino-7-oxononanoate; 9H-xanthine; acetaldehyde; acetate; adenine; adenosine 3',5'-bismonophosphate; adenosine; allantoate; allantoin; trehalose; alpha-D-glucosamine 6-phosphate; bicarbonate; choline; citrate; cytidine; cytosine; D-arabinose; D-fructose; D-galactose; D-galacturonate; D-glucitol; D-mannose; D-ribose; D-xylose; decanoate; deoxycytidine; dTTP; episterol; ergosterol; ethanol; ethanolamine; fecosterol; FMN; folate; formate; fumarate; gamma-aminobutyrate; glutathione disulfide; glutathione; glycerol; L-glycine; glycolaldehyde; glyoxylate; guanine; guanosine; hexadecanal; hypoxanthine; inosine; iron_Fe; isoamyl acetate; isoamylol; L-alanine; L-arabinitol; L-arabinose; L-arginine; L-asparagine; L-aspartate; L-cysteine; L-glucitol; L-glutamate; L-glutamine; L-histidine; L-homoserine; L-isoleucine; L-leucine; L-lysine; L-methionine; L-phenylalanine; L-proline; L-serine; L-sorbose; L-threonine; L-tryptophan; L-tyrosine; L-valine; lanosterol; laurate; maltose; myo-inositol; nicotinate; NMN; octanoate; ornithine; oxaloacetate; palmitate; palmitoleate; pectin; putrescine; pyruvate; riboflavin; S-adenosyl-L-methionine; S-methyl-L-methionine; sn-glycero-3-phosphocholine; spermidine; spermine; stearate; succinate; sucrose; sulphite; taurine; TDP; TMP; thymidine; uracil; urea; uridine; xanthosine; xylitol; zymosterol; 14-demethyllanosterol; ergosta-5,7,22,24(28)-tetraen-3beta-ol; butyrate; hexanoate; oleate; myristate; raffinose; melibiose; D-arabinitol; 2-Deoxy-D-Ribose; Palatinose; Salicin; 5-aminopentanoate; D-Glucosamine; (R)-3-Hydroxybutanoate; 5-Keto-D-Gluconic Acid; malonate; 3-oxalomalate; Dihydroxy-Acetone; N-Acetyl-D-Glucosamine; D-gluconate.
Boundary reactions, extracellular, leaves the system: 2-oxobutanoate; Gly-Asp; Propanoate; Gly_Glu; Ala-Gly; Gly-Pro; Indole 3 acetonitrile; alpha_Aminopropiononitrile; gamma Amino gamma cyanobutanoate; pyridoxal; hexadecane; triolein; tributyrin; D-Limonene; 3-dehydroshikimate.
Boundary reactions, extracellular, both ways: ammonium; biotin; carbon dioxide; D-glucose; H+_p+1; oxygen; phosphate; potassium; pyridoxine; sodium; sulphate; thiamine; H2O; Magnesium.

Subsystem: Exchange